# Purine metabolism - Vibrio parahaemolyticus O1:K33 CDC_K4557
KEGG pathway vpk00230
Organism: Vibrio parahaemolyticus O1:K33 CDC_K4557 (Prokaryotes > Bacteria > other Gammaproteobacteria > Vibrio)
Derived from the reference map by orthology, which does not show that the pathway is active here.
Class: Metabolism > Nucleotide metabolism

[De novo purine biosynthesis, PRPP + glutamine => IMP (module M00048, complete in this genome)]
1) 5-Phospho-alpha-D-ribose 1-diphosphate + L-Glutamine => 5-Phosphoribosylamine. 5-Phosphoribosylamine + Diphosphate + L-Glutamate <=> L-Glutamine + 5-Phospho-alpha-D-ribose 1-diphosphate + H2O (R01072, EC 2.4.2.14). Catalysed by amidophosphoribosyltransferase: M636_10995.
2) 5-Phosphoribosylamine => 5'-Phosphoribosylglycinamide. ATP + 5-Phosphoribosylamine + Glycine <=> ADP + Orthophosphate + 5'-Phosphoribosylglycinamide (R04144, EC 6.3.4.13). Catalysed by phosphoribosylamine---glycine ligase: M636_22895.
3) 5'-Phosphoribosylglycinamide => 5'-Phosphoribosyl-N-formylglycinamide. 10-Formyltetrahydrofolate + 5'-Phosphoribosylglycinamide <=> Tetrahydrofolate + 5'-Phosphoribosyl-N-formylglycinamide (R04325, EC 2.1.2.2). Catalysed by phosphoribosylglycinamide formyltransferase 1: purN (M636_10495). Alternatively: Formate + ATP + 5'-Phosphoribosylglycinamide <=> ADP + Orthophosphate + 5'-Phosphoribosyl-N-formylglycinamide (R06974, EC 6.3.1.21). Catalysed by phosphoribosylglycinamide formyltransferase 2: M636_15320.
4) 5'-Phosphoribosyl-N-formylglycinamide => 2-(Formamido)-N1-(5'-phosphoribosyl)acetamidine. ATP + 5'-Phosphoribosyl-N-formylglycinamide + L-Glutamine + H2O <=> ADP + Orthophosphate + 2-(Formamido)-N1-(5'-phosphoribosyl)acetamidine + L-Glutamate (R04463, EC 6.3.5.3). Catalysed by phosphoribosylformylglycinamidine synthase: M636_18510.
5) 2-(Formamido)-N1-(5'-phosphoribosyl)acetamidine => Aminoimidazole ribotide. ATP + 2-(Formamido)-N1-(5'-phosphoribosyl)acetamidine <=> ADP + Orthophosphate + Aminoimidazole ribotide (R04208, EC 6.3.3.1). Catalysed by phosphoribosylformylglycinamidine cyclo-ligase: M636_10500.
6) Aminoimidazole ribotide => 5-Carboxyamino-1-(5-phospho-D-ribosyl)imidazole. ATP + Aminoimidazole ribotide + HCO3- <=> ADP + Orthophosphate + 5-Carboxyamino-1-(5-phospho-D-ribosyl)imidazole (R07404, EC 6.3.4.18). Catalysed by 5-(carboxyamino)imidazole ribonucleotide synthase: M636_22050.
7) 5-Carboxyamino-1-(5-phospho-D-ribosyl)imidazole <=> 1-(5-Phospho-D-ribosyl)-5-amino-4-imidazolecarboxylate (R07405, EC 5.4.99.18). Catalysed by 5-(carboxyamino)imidazole ribonucleotide mutase: M636_22055.
8) 1-(5-Phospho-D-ribosyl)-5-amino-4-imidazolecarboxylate <=> 1-(5'-Phosphoribosyl)-5-amino-4-(N-succinocarboxamide)-imidazole. ATP + 1-(5-Phospho-D-ribosyl)-5-amino-4-imidazolecarboxylate + L-Aspartate <=> ADP + Orthophosphate + 1-(5'-Phosphoribosyl)-5-amino-4-(N-succinocarboxamide)-imidazole (R04591, EC 6.3.2.6). Catalysed by phosphoribosylaminoimidazole-succinocarboxamide synthase: M636_15490.
9) 1-(5'-Phosphoribosyl)-5-amino-4-(N-succinocarboxamide)-imidazole <=> 1-(5'-Phosphoribosyl)-5-amino-4-imidazolecarboxamide. 1-(5'-Phosphoribosyl)-5-amino-4-(N-succinocarboxamide)-imidazole <=> Fumarate + 1-(5'-Phosphoribosyl)-5-amino-4-imidazolecarboxamide (R04559, EC 4.3.2.2). Catalysed by adenylosuccinate lyase: M636_16145.
10) 1-(5'-Phosphoribosyl)-5-amino-4-imidazolecarboxamide => 1-(5'-Phosphoribosyl)-5-formamido-4-imidazolecarboxamide. 10-Formyltetrahydrofolate + 1-(5'-Phosphoribosyl)-5-amino-4-imidazolecarboxamide <=> Tetrahydrofolate + 1-(5'-Phosphoribosyl)-5-formamido-4-imidazolecarboxamide (R04560, EC 2.1.2.3). Catalysed by phosphoribosylaminoimidazolecarboxamide formyltransferase / IMP cyclohydrolase: purH (M636_22900).
11) 1-(5'-Phosphoribosyl)-5-formamido-4-imidazolecarboxamide <=> IMP. IMP + H2O <=> 1-(5'-Phosphoribosyl)-5-formamido-4-imidazolecarboxamide (R01127, EC 3.5.4.10). Catalysed by phosphoribosylaminoimidazolecarboxamide formyltransferase / IMP cyclohydrolase: purH.

[Guanine ribonucleotide biosynthesis, IMP => GDP,GTP (module M00050, complete in this genome)]
1) IMP => Xanthosine 5'-phosphate. IMP + NAD+ + H2O <=> Xanthosine 5'-phosphate + NADH + H+ (R01130, EC 1.1.1.205). Catalysed by IMP dehydrogenase: M636_18745.
2) Xanthosine 5'-phosphate => GMP. ATP + Xanthosine 5'-phosphate + Ammonia <=> AMP + Diphosphate + GMP (R01230, EC 6.3.5.2). Catalysed by GMP synthase (glutamine-hydrolysing): guaA (M636_18740). Alternatively: ATP + Xanthosine 5'-phosphate + L-Glutamine + H2O <=> AMP + Diphosphate + GMP + L-Glutamate (R01231, EC 6.3.5.2). Catalysed by GMP synthase (glutamine-hydrolysing): guaA.
3) GMP <=> GDP. ATP + GMP <=> ADP + GDP (R00332, EC 2.7.4.8). Catalysed by guanylate kinase: M636_20985.
4) GDP <=> GTP. ATP + GDP <=> ADP + GTP (R00330, EC 2.7.4.6). Catalysed by nucleoside-diphosphate kinase: ndk (M636_18800).

[Adenine ribonucleotide biosynthesis, IMP => ADP,ATP (module M00049, complete in this genome)]
1) IMP => N6-(1,2-Dicarboxyethyl)-AMP. GTP + IMP + L-Aspartate <=> GDP + Orthophosphate + N6-(1,2-Dicarboxyethyl)-AMP (R01135, EC 6.3.4.4). Catalysed by adenylosuccinate synthase: M636_23435, M636_01160.
2) N6-(1,2-Dicarboxyethyl)-AMP => AMP. N6-(1,2-Dicarboxyethyl)-AMP <=> Fumarate + AMP (R01083, EC 4.3.2.2). Catalysed by adenylosuccinate lyase: M636_16145.
3) AMP <=> ADP. ATP + AMP <=> 2 ADP (R00127, EC 2.7.4.3). Catalysed by adenylate kinase: adk (M636_17670).
4) ADP <=> ATP. ATP + NDP <=> ADP + Nucleoside triphosphate (R00331, EC 2.7.4.6). Catalysed by nucleoside-diphosphate kinase: ndk.

[Deoxyribonucleotide biosynthesis, ADP/GDP/CDP/UDP => dATP/dGTP/dCTP/dUTP (module M00053, complete in this genome)]
1) ADP => dADP. dADP + Thioredoxin disulfide + H2O <=> Thioredoxin + ADP (R02017, EC 1.17.4.1). Catalysed by ribonucleoside-diphosphate reductase alpha chain: M636_12160; ribonucleoside-diphosphate reductase beta chain: M636_12155.
2) dADP <=> dATP. ATP + dADP <=> ADP + dATP (R01137, EC 2.7.4.6). Catalysed by nucleoside-diphosphate kinase: ndk.
3) New starting compound: GDP => dGDP. dGDP + Thioredoxin disulfide + H2O <=> GDP + Thioredoxin (R02019, EC 1.17.4.1). Catalysed by ribonucleoside-diphosphate reductase alpha chain: M636_12160; ribonucleoside-diphosphate reductase beta chain: M636_12155.
4) dGDP <=> dGTP. ATP + dGDP <=> ADP + dGTP (R01857, EC 2.7.4.6). Catalysed by nucleoside-diphosphate kinase: ndk.
5) New starting compound: CDP => dCDP. dCDP + Thioredoxin disulfide + H2O <=> Thioredoxin + CDP (R02024, EC 1.17.4.1). Catalysed by ribonucleoside-diphosphate reductase alpha chain: M636_12160; ribonucleoside-diphosphate reductase beta chain: M636_12155.
6) dCDP => dCTP. ATP + dCDP <=> ADP + dCTP (R02326, EC 2.7.4.6). Catalysed by nucleoside-diphosphate kinase: ndk.
7) New starting compound: UDP => dUDP. dUDP + Thioredoxin disulfide + H2O <=> Thioredoxin + UDP (R02018, EC 1.17.4.1). Catalysed by ribonucleoside-diphosphate reductase alpha chain: M636_12160; ribonucleoside-diphosphate reductase beta chain: M636_12155.
8) dUDP => dUTP. ATP + dUDP <=> ADP + dUTP (R02331, EC 2.7.4.6). Catalysed by nucleoside-diphosphate kinase: ndk.

[Adenine ribonucleotide degradation, AMP => Urate (module M00958, partly present)]
1) AMP => IMP. Reaction R00181. No gene is listed for this step.
2) IMP => Inosine. IMP + H2O <=> Inosine + Orthophosphate (R01126, EC 3.1.3.5). Catalysed by 5'-nucleotidase: M636_03710; 5'/3'-nucleotidase: surE (M636_09130); 5'-nucleotidase / UDP-sugar diphosphatase: ushA (M636_18000), ushA (M636_15765).
3) From the substrate of step 1: AMP => Adenosine. AMP + H2O <=> Adenosine + Orthophosphate (R00183, EC 3.1.3.5). Catalysed by 5'-nucleotidase: M636_03710; 5'/3'-nucleotidase: surE; 5'-nucleotidase / UDP-sugar diphosphatase: ushA.
4) Adenosine => Inosine. Adenosine + H2O <=> Inosine + Ammonia (R01560, EC 3.5.4.4). Catalysed by adenosine deaminase: M636_21220; purine-nucleoside/S-methyl-5'-thioadenosine phosphorylase / adenosine deaminase: M636_19040.
5) Inosine <=> Hypoxanthine. Inosine + Orthophosphate <=> Hypoxanthine + alpha-D-Ribose 1-phosphate (R01863, EC 2.4.2.1). Catalysed by purine-nucleoside phosphorylase: M636_21475; purine-nucleoside phosphorylase: deoD (M636_09785), deoD (M636_06220); purine-nucleoside/S-methyl-5'-thioadenosine phosphorylase / adenosine deaminase: M636_19040; purine/pyrimidine-nucleoside phosphorylase: M636_07770.
6) Hypoxanthine => Xanthine. Reaction R01768 or R01769. No gene is listed for this step.
7) Xanthine => Urate. Reaction R02103 or R02107. No gene is listed for this step.

[Guanine ribonucleotide degradation, GMP => Urate (module M00959, partly present)]
1) GMP => Guanosine. GMP + H2O <=> Guanosine + Orthophosphate (R01227, EC 3.1.3.5). Catalysed by 5'-nucleotidase: M636_03710; 5'/3'-nucleotidase: surE; 5'-nucleotidase / UDP-sugar diphosphatase: ushA.
2) Guanosine <=> Guanine. Guanosine + Orthophosphate <=> Guanine + alpha-D-Ribose 1-phosphate (R02147, EC 2.4.2.1). Catalysed by purine-nucleoside phosphorylase: M636_21475; purine-nucleoside phosphorylase: deoD; purine-nucleoside/S-methyl-5'-thioadenosine phosphorylase / adenosine deaminase: M636_19040; purine/pyrimidine-nucleoside phosphorylase: M636_07770.
3) Guanine => Xanthine. Reaction R01676. No gene is listed for this step.
4) Xanthine => Urate. Reaction R02103 or R02107. No gene is listed for this step.

[Further reactions]
D-Ribose 5-phosphate => 5-Phospho-alpha-D-ribose 1-diphosphate. ATP + D-Ribose 5-phosphate <=> AMP + 5-Phospho-alpha-D-ribose 1-diphosphate (R01049, EC 2.7.6.1). Catalysed by ribose-phosphate pyrophosphokinase: M636_18045.
1-(5'-Phosphoribosyl)-5-amino-4-imidazolecarboxamide <=> 5-Amino-4-imidazolecarboxyamide. 1-(5'-Phosphoribosyl)-5-amino-4-imidazolecarboxamide + Diphosphate <=> 5-Amino-4-imidazolecarboxyamide + 5-Phospho-alpha-D-ribose 1-diphosphate (R04378, EC 2.4.2.7). Catalysed by adenine phosphoribosyltransferase: M636_11020.
AMP => Adenine. AMP + H2O <=> Adenine + D-Ribose 5-phosphate (R00182, EC 3.2.2.4). Catalysed by pyrimidine/purine-5'-nucleotide nucleosidase: M636_18345.
Adenine => Hypoxanthine. Adenine + H2O <=> Hypoxanthine + Ammonia (R01244, EC 3.5.4.2). Catalysed by adenine deaminase: M636_05750.
Hypoxanthine => IMP. IMP + Diphosphate <=> Hypoxanthine + 5-Phospho-alpha-D-ribose 1-diphosphate (R01132, EC 2.4.2.8). Catalysed by hypoxanthine phosphoribosyltransferase: M636_09380.
Adenine <=> Deoxyadenosine. Deoxyadenosine + Orthophosphate <=> Adenine + 2-Deoxy-D-ribose 1-phosphate (R02557, EC 2.4.2.1). Catalysed by purine-nucleoside phosphorylase: M636_21475; purine-nucleoside phosphorylase: deoD.
dAMP <=> dADP. ATP + dAMP <=> ADP + dADP (R01547, EC 2.7.4.3). Catalysed by adenylate kinase: adk.
dAMP <=> Deoxyadenosine. dAMP + H2O <=> Deoxyadenosine + Orthophosphate (R02088, EC 3.1.3.5, 3.1.3.89). Catalysed by 5'-nucleotidase: M636_03710; 5'/3'-nucleotidase: surE; 5'-deoxynucleotidase: M636_17045; 5'-nucleotidase / UDP-sugar diphosphatase: ushA.
Deoxyadenosine => Deoxyinosine. Deoxyadenosine + H2O <=> Deoxyinosine + Ammonia (R02556, EC 3.5.4.4). Catalysed by adenosine deaminase: M636_21220.
Deoxyinosine <=> Hypoxanthine. Deoxyinosine + Orthophosphate <=> Hypoxanthine + 2-Deoxy-D-ribose 1-phosphate (R02748, EC 2.4.2.1). Catalysed by purine-nucleoside phosphorylase: M636_21475; purine-nucleoside phosphorylase: deoD.
AMP <=> Adenine. AMP + Diphosphate <=> Adenine + 5-Phospho-alpha-D-ribose 1-diphosphate (R00190, EC 2.4.2.7). Catalysed by adenine phosphoribosyltransferase: M636_11020.
Inosine <=> IMP. ATP + Inosine <=> ADP + IMP (R01131, EC 2.7.1.73). Catalysed by inosine kinase: M636_03620, M636_16125.
Adenosine <=> Adenine. Adenosine + Orthophosphate <=> Adenine + alpha-D-Ribose 1-phosphate (R01561, EC 2.4.2.1). Catalysed by purine-nucleoside phosphorylase: M636_21475; purine-nucleoside phosphorylase: deoD; purine-nucleoside/S-methyl-5'-thioadenosine phosphorylase / adenosine deaminase: M636_19040; purine/pyrimidine-nucleoside phosphorylase: M636_07770.
Xanthine => Xanthosine 5'-phosphate. Xanthosine 5'-phosphate + Diphosphate <=> Xanthine + 5-Phospho-alpha-D-ribose 1-diphosphate (R02142, EC 2.4.2.22, 2.4.2.8). Catalysed by hypoxanthine phosphoribosyltransferase: M636_09380; xanthine phosphoribosyltransferase: M636_18475.
Xanthosine 5'-phosphate => Xanthosine. Xanthosine 5'-phosphate + H2O <=> Xanthosine + Orthophosphate (R02719, EC 3.1.3.5). Catalysed by 5'-nucleotidase: M636_03710; 5'/3'-nucleotidase: surE; 5'-nucleotidase / UDP-sugar diphosphatase: ushA.
Xanthosine <=> Xanthine. Xanthosine + Orthophosphate <=> Xanthine + alpha-D-Ribose 1-phosphate (R02297, EC 2.4.2.1). Catalysed by purine-nucleoside phosphorylase: M636_21475; purine-nucleoside phosphorylase: deoD; purine/pyrimidine-nucleoside phosphorylase: M636_07770.
P1,P4-Bis(5'-adenosyl)tetraphosphate => ADP. P1,P4-Bis(5'-adenosyl)tetraphosphate + H2O <=> 2 ADP (R00125, EC 3.6.1.41). Catalysed by bis(5'-nucleosyl)-tetraphosphatase (symmetrical): apaH (M636_20090).
ATP => AMP. ATP + H2O <=> AMP + Diphosphate (R00087, EC 3.6.1.9). Catalysed by nucleoside triphosphate diphosphatase: mazG (M636_09095).
ATP => 3',5'-Cyclic AMP. ATP <=> 3',5'-Cyclic AMP + Diphosphate (R00089, EC 4.6.1.1). Catalysed by adenylate cyclase, class 1: cyaA (M636_22340); adenylate cyclase, class 2: M636_13280.
3',5'-Cyclic AMP => AMP. 3',5'-Cyclic AMP + H2O <=> AMP (R00191, EC 3.1.4.53). Catalysed by 3',5'-cyclic-AMP phosphodiesterase: M636_19660.
ATP => dATP. ATP + Formate <=> dATP + CO2 + H2O (R11634, EC 1.1.98.6). Catalysed by ribonucleoside-triphosphate reductase (formate): M636_04120.
GMP => IMP. IMP + Ammonia + NADP+ <=> GMP + NADPH + H+ (R01134, EC 1.7.1.7). Catalysed by GMP reductase: M636_05175.
GMP <=> Guanosine. ATP + Guanosine <=> ADP + GMP (R01228, EC 2.7.1.73). Catalysed by inosine kinase: M636_03620, M636_16125.
Guanine => GMP. GMP + Diphosphate <=> Guanine + 5-Phospho-alpha-D-ribose 1-diphosphate (R01229, EC 2.4.2.22, 2.4.2.8). Catalysed by hypoxanthine phosphoribosyltransferase: M636_09380; xanthine phosphoribosyltransferase: M636_18475.
dGTP => dGMP. dGTP + H2O <=> dGMP + Diphosphate (R01855, EC 3.6.1.-). Catalysed by XTP/dITP diphosphohydrolase: M636_08820.
dGMP <=> Deoxyguanosine. dGMP + H2O <=> Deoxyguanosine + Orthophosphate (R01968, EC 3.1.3.5, 3.1.3.89). Catalysed by 5'-nucleotidase: M636_03710; 5'/3'-nucleotidase: surE; 5'-deoxynucleotidase: M636_17045; 5'-nucleotidase / UDP-sugar diphosphatase: ushA.
dGMP <=> dGDP. ATP + dGMP <=> ADP + dGDP (R02090, EC 2.7.4.8). Catalysed by guanylate kinase: M636_20985.
N6-Succino-2-amino-2'-deoxyadenylate => dZMP. N6-Succino-2-amino-2'-deoxyadenylate <=> dZMP + Fumarate (R12851, EC 4.3.2.2). Catalysed by adenylosuccinate lyase: M636_16145.
dZMP => dZDP. dZMP + ATP <=> dZDP + ADP (R12852, EC 2.7.4.8). Catalysed by guanylate kinase: M636_20985.
dZDP => dZTP. dZDP + ATP <=> dZTP + ADP (R12853, EC 2.7.4.6). Catalysed by nucleoside-diphosphate kinase: ndk.
Deoxyguanosine <=> Guanine. Deoxyguanosine + Orthophosphate <=> Guanine + 2-Deoxy-D-ribose 1-phosphate (R01969, EC 2.4.2.1). Catalysed by purine-nucleoside phosphorylase: M636_21475; purine-nucleoside phosphorylase: deoD.
dGTP => Deoxyguanosine. dGTP + H2O <=> Deoxyguanosine + Triphosphate (R01856, EC 3.1.5.1). Catalysed by dGTPase: M636_17050.
GTP => GMP. GTP + H2O <=> GMP + Diphosphate (R00426, EC 3.6.1.9). Catalysed by nucleoside triphosphate diphosphatase: mazG.
GTP => Guanosine 3'-diphosphate 5'-triphosphate. ATP + GTP <=> AMP + Guanosine 3'-diphosphate 5'-triphosphate (R00429, EC 2.7.6.5). Catalysed by GTP pyrophosphokinase: relA (M636_09090); GTP diphosphokinase / guanosine-3',5'-bis(diphosphate) 3'-diphosphatase: M636_20995.
Guanosine 3'-diphosphate 5'-triphosphate <=> Guanosine 3',5'-bis(diphosphate). Guanosine 3'-diphosphate 5'-triphosphate + H2O <=> Guanosine 3',5'-bis(diphosphate) + Orthophosphate (R03409, EC 3.6.1.11, 3.6.1.40). Catalysed by exopolyphosphatase / guanosine-5'-triphosphate,3'-diphosphate pyrophosphatase: M636_22245, M636_18950.
Guanosine 3',5'-bis(diphosphate) <=> GDP. Guanosine 3',5'-bis(diphosphate) + H2O <=> GDP + Diphosphate (R00336, EC 3.1.7.2). Catalysed by GTP diphosphokinase / guanosine-3',5'-bis(diphosphate) 3'-diphosphatase: M636_20995.
GTP => 3',5'-Cyclic GMP. GTP <=> 3',5'-Cyclic GMP + Diphosphate (R00434, EC 4.6.1.1). Catalysed by adenylate cyclase, class 1: cyaA; adenylate cyclase, class 2: M636_13280.
GTP => dGTP. GTP + Formate <=> dGTP + CO2 + H2O (R11633, EC 1.1.98.6). Catalysed by ribonucleoside-triphosphate reductase (formate): M636_04120.
ITP => IDP. ITP + H2O <=> IDP + Orthophosphate (R00719, EC 3.6.1.73). Catalysed by inosine/xanthosine triphosphatase: yjjX (M636_19070).
IDP <=> ITP. ATP + IDP <=> ADP + ITP (R00722, EC 2.7.4.6). Catalysed by nucleoside-diphosphate kinase: ndk.
ITP => IMP. ITP + H2O <=> IMP + Diphosphate (R00720, EC 3.6.1.66). Catalysed by XTP/dITP diphosphohydrolase: M636_08820; nucleoside triphosphate diphosphatase: mazG.
ADP-ribose => D-Ribose 5-phosphate. ADP-ribose + H2O <=> AMP + D-Ribose 5-phosphate (R01054, EC 3.6.1.13, 3.6.1.-). Catalysed by ADP-ribose diphosphatase: M636_04450, nudF (M636_19670), M636_00425; ADP compounds hydrolase: M636_21070.
alpha-D-Ribose 1-phosphate <=> D-Ribose 5-phosphate (R01057, EC 5.4.2.2, 5.4.2.7). Catalysed by phosphoglucomutase: M636_17590; phosphopentomutase: M636_09780.
XTP => Xanthosine 5'-phosphate. XTP + H2O <=> Xanthosine 5'-phosphate + Diphosphate (R02720, EC 3.6.1.66). Catalysed by XTP/dITP diphosphohydrolase: M636_08820.
dIDP <=> dITP. ATP + dIDP <=> ADP + dITP (R03530, EC 2.7.4.6). Catalysed by nucleoside-diphosphate kinase: ndk.
dITP => 2'-Deoxyinosine 5'-phosphate. dITP + H2O <=> 2'-Deoxyinosine 5'-phosphate + Diphosphate (R03531, EC 3.6.1.66). Catalysed by XTP/dITP diphosphohydrolase: M636_08820.
2',3'-Cyclic AMP => 3'-AMP. 2',3'-Cyclic AMP + H2O <=> 3'-AMP (R03537, EC 3.1.4.16). Catalysed by 2',3'-cyclic-nucleotide 2'-phosphodiesterase / 3'-nucleotidase: M636_02945, cpdB (M636_20295).
3'-AMP => Adenosine. 3'-AMP + H2O <=> Adenosine + Orthophosphate (R01562, EC 3.1.3.6). Catalysed by 2',3'-cyclic-nucleotide 2'-phosphodiesterase / 3'-nucleotidase: M636_02945, cpdB; 5'/3'-nucleotidase: surE.
2',3'-Cyclic GMP => Guanosine 3'-phosphate. 2',3'-Cyclic GMP + H2O <=> Guanosine 3'-phosphate (R05135, EC 3.1.4.16). Catalysed by 2',3'-cyclic-nucleotide 2'-phosphodiesterase / 3'-nucleotidase: M636_02945, cpdB.
Guanosine 3'-phosphate => Guanosine. Guanosine 3'-phosphate + H2O <=> Guanosine + Orthophosphate (R02148, EC 3.1.3.6). Catalysed by 2',3'-cyclic-nucleotide 2'-phosphodiesterase / 3'-nucleotidase: M636_02945, cpdB; 5'/3'-nucleotidase: surE.
Sulfate => Adenylyl sulfate. ATP + Sulfate <=> Diphosphate + Adenylyl sulfate (R00529, EC 2.7.7.4). Catalysed by sulfate adenylyltransferase subunit 1: cysN (M636_20280); sulfate adenylyltransferase subunit 2: M636_20285.
Adenylyl sulfate => 3'-Phosphoadenylyl sulfate. ATP + Adenylyl sulfate <=> ADP + 3'-Phosphoadenylyl sulfate (R00509, EC 2.7.1.25). Catalysed by adenylylsulfate kinase: M636_20270.

[Compounds on the reference map, across all species]
ATP; ADP; CO2; Ammonia; AMP; GDP; Glycine; DNA; GTP; RNA; Glyoxylate; 3'-Phosphoadenylyl sulfate; Adenosine 3',5'-bisphosphate; Sulfate; L-Glutamine; ITP; Urea; IDP; D-Ribose 5-phosphate; 5-Phospho-alpha-D-ribose 1-diphosphate; IMP; dATP; GMP; Adenine; Carbamoyl phosphate; dADP; Oxalate; Adenosine; Adenylyl sulfate; Guanine; Hypoxanthine; dGTP; HCO3-; Inosine; ADP-ribose; Deoxyguanosine; dAMP; dGDP; dGMP; Urate; Xanthine; Guanosine; Allantoate; Deoxyadenosine; 3',5'-Cyclic AMP; (S)-Ureidoglycolate; alpha-D-Ribose 1-phosphate; Xanthosine 5'-phosphate; XTP; Oxalureate; 3',5'-Cyclic GMP; Guanosine 3',5'-bis(diphosphate); P1,P4-Bis(5'-adenosyl)tetraphosphate; P1,P4-Bis(5'-guanosyl) tetraphosphate; dIDP; dITP; 3'-AMP; Oxamate; Xanthosine; (S)-Ureidoglycine; (R)(-)-Allantoin; (S)-Allantoin; 2',3'-Cyclic AMP; N-Formiminoglycine; 5-Phosphoribosylamine; Aminoimidazole ribotide; Adenosine tetraphosphate; Inosine 5'-tetraphosphate; N6-(1,2-Dicarboxyethyl)-AMP; 5'-Phosphoribosylglycinamide; 5-Amino-4-imidazolecarboxyamide; 5'-Phosphoribosyl-N-formylglycinamide; P1,P4-Bis(5'-xanthosyl) tetraphosphate; Guanosine 3'-diphosphate 5'-triphosphate; 2-(Formamido)-N1-(5'-phosphoribosyl)acetamidine; 1-(5'-Phosphoribosyl)-5-amino-4-imidazolecarboxamide; 1-(5'-Phosphoribosyl)-5-formamido-4-imidazolecarboxamide; 1-(5-Phospho-D-ribosyl)-5-amino-4-imidazolecarboxylate; 1-(5'-Phosphoribosyl)-5-amino-4-(N-succinocarboxamide)-imidazole; 5-Aminoimidazole; Deoxyinosine; Urate-3-ribonucleoside; 5-Ureido-4-imidazole carboxylate; 5-Amino-4-imidazole carboxylate; Acetyl adenylate; Guanosine 3'-phosphate; 2',3'-Cyclic GMP; Imidazolone; 2'-Deoxyinosine 5'-phosphate; P1,P3-Bis(5'-adenosyl) triphosphate; 5'-Benzoylphosphoadenosine; 5'-Butyrylphosphoinosine; 5-Hydroxyisourate; 5-Hydroxy-2-oxo-4-ureido-2,5-dihydro-1H-imidazole-5-carboxylate; 5-Carboxyamino-1-(5-phospho-D-ribosyl)imidazole; N6-Succino-2-amino-2'-deoxyadenylate; dZMP; dZDP; dZTP; 8-Hydroxyadenine; 2,8-Dihydroxyadenine

[Modules complete in this genome]
De novo purine biosynthesis, PRPP + glutamine => IMP (M00048)
Adenine ribonucleotide biosynthesis, IMP => ADP,ATP (M00049)
Guanine ribonucleotide biosynthesis, IMP => GDP,GTP (M00050)
Deoxyribonucleotide biosynthesis, ADP/GDP/CDP/UDP => dATP/dGTP/dCTP/dUTP (M00053)
PRPP biosynthesis, ribose-5P => PRPP (M00005)

[Related pathways]
Pentose phosphate pathway; Arginine biosynthesis; Alanine, aspartate and glutamate metabolism; Glycine, serine and threonine metabolism; Histidine metabolism; Glyoxylate and dicarboxylate metabolism; Thiamine metabolism; Riboflavin metabolism; Folate biosynthesis
